HOT1A3_NCBI_EC_numbers_gapfill_model_SEED_model (wosnat/HOT1A3-model): Reactions with no subsystem (part 1 of 2)
Organism: an organism or community that the file does not name
354 reactions and 173 genes.

1. quinone reductase (rxn08977_c0), EC 1.6.5.2, 1.6.99.6
   NADPH + H+ + Ubiquinone-8 -> NADP + Ubiquinol-8  (cytosol_0)
   Genes: ACZ81_RS10795

2. citrate hydroxymutase (rxn00973_c0), EC 4.2.1.3
   Citrate -> Isocitrate  (cytosol_0)
   Genes: ACZ81_RS03425 or ACZ81_RS01640 or ACZ81_RS03455

3. D glucose 6 phosphate aldose ketose isomerase (rxn00558_c0), EC 5.3.1.9
   D-glucose-6-phosphate <-> D-fructose-6-phosphate  (cytosol_0)
   Genes: ACZ81_RS15045

4. ITP:D-fructose-6-phosphate 1-phosphotransferase (rxn00557_c0), EC 2.7.1.11
   ITP + D-fructose-6-phosphate <-> H+ + IDP + D-fructose-1,6-bisphosphate  (cytosol_0)
   Genes: ACZ81_RS10020

5. ITP:Sedoheptulose 7-phosphate 1-phosphotransferase (rxn01348_c0), EC 2.7.1.11
   ITP + Sedoheptulose7-phosphate <-> H+ + IDP + Sedoheptulose 1,7-bisphosphate  (cytosol_0)
   Genes: ACZ81_RS10020

6. ITP pyruvate 2 O phosphotransferase (rxn00517_c0), EC 2.7.1.40
   Pyruvate + ITP <-> Phosphoenolpyruvate + H+ + IDP  (cytosol_0)
   Genes: ACZ81_RS11765

7. Phosphoenolpyruvate:protein-L-histidine N-pros-phosphotransferase (rxn06200_c0), EC 2.7.3.9
   Phosphoenolpyruvate + Protein histidine <-> Pyruvate + Protein N-pros-phosphohistidine  (cytosol_0)
   Genes: ACZ81_RS02810

8. 2-Acetolactate pyruvate-lyase (carboxylating) (rxn02185_c0), EC 2.2.1.6
   TPP + ALCTT <-> Pyruvate + 2-Hydroxyethyl-ThPP  (cytosol_0)
   Genes: ACZ81_RS02230 or ACZ81_RS18265

9. UTP pyruvate 2 O phosphotransferase (rxn00460_c0), EC 2.7.1.40
   Pyruvate + UTP -> UDP + Phosphoenolpyruvate + H+  (cytosol_0)
   Genes: ACZ81_RS11765

10. pyruvate dihydrolipoyllysine residue acetyltransferase lipoyllysine 2 oxidoreductase decarboxylating acceptor acetylating (rxn01242_c0), EC 1.2.4.1
   Pyruvate + H+ + Lipoamide -> CO2 + S-Acetyldihydrolipoamide  (cytosol_0)
   Genes: ACZ81_RS14655

11. methyisocitrate lyase, mitochondrial (rxn09402_c0), EC 4.1.3.30
   2-Methylcitrate <-> Pyruvate + Succinate  (cytosol_0)
   Genes: ACZ81_RS15290

12. CTP pyruvate 2 O phosphotransferase (rxn00411_c0), EC 2.7.1.40
   Pyruvate + CTP -> Phosphoenolpyruvate + H+ + CDP  (cytosol_0)
   Genes: ACZ81_RS11765

13. (S)-2-Acetolactate pyruvate-lyase (carboxylating) (rxn15491_c0), EC 2.2.1.6
   TPP + (2S)-2-hydroxy-2-methyl-3-oxobutanoate <-> Pyruvate + 2-Hydroxyethyl-ThPP  (cytosol_0)
   Genes: ACZ81_RS02230 or ACZ81_RS18265

14. (S)-2-Aceto-2-hydroxybutanoate pyruvate-lyase (carboxylating) (rxn03194_c0), EC 2.2.1.6
   2-Oxobutyrate + 2-Hydroxyethyl-ThPP <-> TPP + 2-Aceto-2-hydroxybutanoate  (cytosol_0)
   Genes: ACZ81_RS18265 or ACZ81_RS02230

15. D Sedoheptulose 7 phosphate thiamin diphosphate glycolaldehydetransferase (rxn04678_c0), EC 2.2.1.1
   TPP + Sedoheptulose7-phosphate <-> ribose-5-phosphate + 2-(1,2-Dihydroxyethyl)-TPP  (cytosol_0)
   Genes: ACZ81_RS03935

16. D xylulose 5 phosphate thiamin diphosphate glycolaldehydetransferase (rxn04676_c0), EC 2.2.1.1, 2.2.1.3
   TPP + D-Xylulose5-phosphate <-> Glyceraldehyde3-phosphate + 2-(1,2-Dihydroxyethyl)-TPP  (cytosol_0)
   Genes: ACZ81_RS03935

17. GramNegativeBiomass auto biomass (bio1)
   0.0761465 L-Cysteine + 0.00280616 Zn2+ + 0.0143233 dGTP + 0.0250106 core oligosaccharide lipid A + 0.120677 L-Tyrosine + 0.00280616 Mn2+ + 0.00280616 Heme + 0.00280616 Ubiquinone-8 + 0.00280616 fe3 + 0.285438 L-Lysine + 0.00280616 CoA + 0.00280616 BIOT + 0.00280616 Cl- + 0.00280616 Pyridoxal phosphate + 0.00280616 5-Methyltetrahydrofolate + 0.154519 L-Phenylalanine + 0.00280616 TPP + 0.0250106 Bactoprenyl diphosphate + 0.0841036 CTP + 0.135407 GTP + 0.00280616 Mg + 0.00280616 Ca2+ + 0.50987 Glycine + 0.184355 L-Proline + 0.0311453 phosphatidylethanolamine dioctadecanoyl + 0.00280616 UDP-N-acetylglucosamine + 40.1102 ATP + 0.0792636 L-Histidine + 0.0908319 UTP + 0.00280616 Co2+ + 0.00280616 S-Adenosyl-L-methionine + 0.352233 L-Valine + Protein biosynthesis + 0.211073 L-Threonine + 0.00280616 Riboflavin + 0.0143233 dCTP + 0.427934 L-Alanine + 0.375389 L-Leucine + 0.127801 L-Methionine + 0.0311453 Stearoylcardiolipin (B. subtilis) + 0.00280616 K+ + 35.5403 H2O + 0.179456 L-Serine + 0.00280616 Putrescine + DNA replication + 0.0311453 Phosphatidylglycerol dioctadecanoyl + 0.00280616 Spermidine + 0.219088 L-Glutamate + 0.00280616 Menaquinone 8 + 0.00280616 NADP + 0.00280616 ACP + 0.00280616 FMN + 0.00280616 Sulfate + 0.00280616 NAD + 0.00280616 10-Formyltetrahydrofolate + 0.246697 L-Arginine + RNA transcription + 0.200831 L-Aspartate + 0.241799 L-Isoleucine + 0.00280616 GSH + 0.00280616 Cu2+ + 0.0250106 Peptidoglycan polymer (n subunits) + 0.00280616 Fe2+ + 0.0177198 TTP + 0.00280616 Siroheme + 0.00280616 2-Demethylmenaquinone 8 + 0.00280616 Calomide + 0.00280616 FAD + 0.00280616 Tetrahydrofolate + 0.0472019 L-Tryptophan + 0.219088 L-Glutamine + 0.0177198 dATP + 0.200831 L-Asparagine -> 0.00280616 apo-ACP + 40 ADP + 39.9972 Phosphate + 0.484604 PPi + Biomass + 0.00280616 Dimethylbenzimidazole + 0.0250106 Peptidoglycan polymer (n-1 subunits) + 0.00280616 Cobinamide + 40 H+  (cytosol_0)

18. Peptidoglycan subunit synthesis (rxn10199_c0)
   Undecaprenyl-diphospho-N-acetylmuramoyl--N-acetylglucosamine-L-ala-D-glu-meso-2-6-diaminopimeloyl-D-ala-D-ala + Peptidoglycan polymer (n-1 subunits) -> Peptidoglycan polymer (n subunits) + Bactoprenyl diphosphate  (cytosol_0)
   Genes: unknown gene

19. UTP:D-fructose-6-phosphate 1-phosphotransferase (rxn00556_c0), EC 2.7.1.11
   UTP + D-fructose-6-phosphate -> UDP + H+ + D-fructose-1,6-bisphosphate  (cytosol_0)
   Genes: ACZ81_RS10020

20. CTP:D-fructose-6-phosphate 1-phosphotransferase (rxn00554_c0), EC 2.7.1.11
   CTP + D-fructose-6-phosphate -> H+ + CDP + D-fructose-1,6-bisphosphate  (cytosol_0)
   Genes: ACZ81_RS10020

21. D mannose 6 phosphate aldose ketose isomerase (rxn00559_c0), EC 5.3.1.8
   D-mannose-6-phosphate <-> D-fructose-6-phosphate  (cytosol_0)
   Genes: ACZ81_RS07965 or ACZ81_RS17255

22. 3-Hydroxy-2-methylpropanoate:NAD+ oxidoreductase (rxn01480_c0), EC 1.1.1.31
   NAD + 3-Hydroxyisobutyrate <-> NADH + H+ + 3-Oxo-2-methylpropanoate  (cytosol_0)
   Genes: ACZ81_RS16020

23. Dihydrolipoamide:NAD+ oxidoreductase (rxn01241_c0), EC 1.8.1.4
   NAD + Dihydrolipoamide <-> NADH + H+ + Lipoamide  (cytosol_0)
   Genes: ACZ81_RS14645

24. 2 oxoglutarate dihydrolipoyllysine residue succinyltransferase lipoyllysine 2 oxidoreductase decarboxylating acceptor succinylating (rxn01243_c0), EC 1.2.4.2
   2-Oxoglutarate + H+ + Lipoamide -> CO2 + S-Succinyldihydrolipoamide  (cytosol_0)
   Genes: ACZ81_RS09795

25. 2-Oxoadipate:lipoamde 2-oxidoreductase(decarboxylating and (rxn01424_c0), EC 1.2.4.2
   H+ + Lipoamide + 2-Oxoadipate -> CO2 + S-Glutaryldihydrolipoamide  (cytosol_0)
   Genes: ACZ81_RS09795

26. Glutaryl-CoA:dihydrolipoamide S-succinyltransferase (rxn01873_c0), EC 2.3.1.61
   Glutaryl-CoA + Dihydrolipoamide <-> CoA + H+ + S-Glutaryldihydrolipoamide  (cytosol_0)
   Genes: ACZ81_RS09800

27. N-Acyl-L-aspartate amidohydrolase (rxn00390_c0), EC 3.5.1.15
   H2O + N-Acyl-L-aspartate <-> L-Aspartate + Carboxylic acid  (cytosol_0)
   Genes: ACZ81_RS14715

28. Monocarboxylic acid amide amidohydrolase (rxn06522_c0), EC 3.5.1.4
   H2O + Monocarboxylic acid amide <-> NH3 + Carboxylic acid  (cytosol_0)
   Genes: ACZ81_RS07900 or ACZ81_RS19175

29. rxn07056 (rxn07056_c0), EC 3.5.1.1, 3.5.1.12, 3.5.1.19
   H2O + Amide <-> NH3 + Carboxylic acid  (cytosol_0)
   Genes: ACZ81_RS13670 or ACZ81_RS19175 or ACZ81_RS01480 or ACZ81_RS07900 or ACZ81_RS01435

30. Biotin synthase (rxn08180_c0), EC 2.8.1.6
   S-Adenosyl-L-methionine + S + Dethiobiotin -> L-Methionine + H+ + BIOT + 5'-Deoxyadenosine  (cytosol_0)
   Genes: ACZ81_RS06665

31. L-methionine:thioredoxin-disulfide S-oxidoreductase (rxn07437_c0), EC 1.8.4.11, 1.8.4.13
   H2O + L-Methionine + trdox <-> trdrd + L-Methionine (S)-S-oxide  (cytosol_0)
   Genes: ACZ81_RS14995 or ACZ81_RS16400

32. O3 acetyl L serine thiosulfate 2 amino 2 carboxyethyltransferase reducing L cysteine forming (rxn05733_c0), EC 2.5.1.47, 2.5.1.49
   H2S2O3 + O-Acetyl-L-serine + trdrd -> Acetate + H+ + Sulfite + L-Cysteine + trdox  (cytosol_0)
   Genes: ACZ81_RS10910

33. Cysteine Synthase (rxn33959_c0), EC 2.5.1.47
   H2S + O-Acetyl-L-serine <-> Acetate + Cysteine  (cytosol_0)
   Genes: ACZ81_RS10910

34. phosphoadenylyl-sulfate reductase (glutaredoxin) (rxn09069_c0), EC 1.8.4.8
   3-phosphoadenylylsulfate + glutaredoxin (reduced) <-> Adenosine 3-5-bisphosphate + H+ + Sulfite + glutaredoxin (oxidized)  (cytosol_0)
   Genes: ACZ81_RS16280

35. Adenosine 3 5 bisphosphate 3 phosphohydrolase (rxn00137_c0), EC 3.1.3.7
   H2O + Adenosine 3-5-bisphosphate -> Phosphate + AMP  (cytosol_0)
   Genes: ACZ81_RS06085 or ACZ81_RS19370

36. Gly-Cys aminopeptidase (rxn12844_c0), EC 3.4.11.2
   H2O + Gly-Cys <-> Glycine + L-Cysteine  (cytosol_0)
   Genes: ACZ81_RS10220

37. Gly-Phe aminopeptidase (rxn12846_c0), EC 3.4.11.2
   H2O + Gly-Phe <-> Glycine + L-Phenylalanine  (cytosol_0)
   Genes: ACZ81_RS10220

38. aminopeptidase (pro-gly) (rxn08133_c0), EC 3.4.11.2
   H2O + H+ + L-Prolinylglycine <-> Glycine + L-Proline  (cytosol_0)
   Genes: ACZ81_RS10220

39. Gly-Try aminopeptidase (rxn12847_c0), EC 3.4.11.2
   H2O + Gly-Tyr <-> Glycine + L-Tyrosine  (cytosol_0)
   Genes: ACZ81_RS10220

40. Acetyl-CoA:glycine C-acetyltransferase (rxn00273_c0), EC 2.3.1.29
   Acetyl-CoA + Glycine -> CoA + 2-Amino-acetoacetate  (cytosol_0)
   Genes: ACZ81_RS00310

41. Gly-Leu aminopeptidase (rxn12845_c0), EC 3.4.11.2
   H2O + Gly-Leu <-> Glycine + L-Leucine  (cytosol_0)
   Genes: ACZ81_RS10220

42. glycine:NAD+ oxidoreductase (deaminating) (rxn00268_c0), EC 1.4.1.1, 1.4.1.10
   H2O + NAD + Glycine <-> NADH + NH3 + Glyoxalate + H+  (cytosol_0)
   Genes: ACZ81_RS10630

43. RXN-13329 (rxn23589_c0)
   NH3 + Glyoxalate -> H2O + Iminoglycine  (cytosol_0)
   Genes: unknown gene

44. proline oxidase (rxn13741_c0), EC 1.5.1.2
   L-Proline + Ubiquinone-8 -> H+ + 1-Pyrroline-5-carboxylate + Ubiquinol-8  (cytosol_0)
   Genes: ACZ81_RS14950

45. L phenylalanine tetrahydrobiopterin oxygen oxidoreductase4 hydroxylating (rxn04989_c0), EC 1.14.16.1
   O2 + L-Phenylalanine + Tetrahydrobiopterin -> L-Tyrosine + 4a-Hydroxytetrahydrobiopterin  (cytosol_0)
   Genes: ACZ81_RS05480

46. 4a-hydroxytetrahydrobiopterin hydro-lyase (rxn03236_c0), EC 4.2.1.96
   4a-Hydroxytetrahydrobiopterin <-> H2O + Dihydrobiopterin  (cytosol_0)
   Genes: ACZ81_RS08725

47. peptide L methionine thioredoxin disulfide S oxidoreductase L methionine S S oxide forming (rxn06595_c0), EC 1.8.4.11
   H2O + trdox + Peptide-L-methionine <-> trdrd + Peptide-L-methionine (S)-S-oxide  (cytosol_0)
   Genes: ACZ81_RS14995 or ACZ81_RS16400

48. peptide-methionine:thioredoxin-disulfide S-oxidoreductase (rxn07438_c0), EC 1.8.4.12
   H2O + trdox + Peptide-L-methionine <-> trdrd + Peptide-L-methionine (R)-S-oxide  (cytosol_0)
   Genes: ACZ81_RS11700

49. 2 Deoxyribonucleoside diphosphate oxidized thioredoxin 2 oxidoreductase (rxn06641_c0), EC 1.17.4.1
   H2O + 2'-Deoxyribonucleoside diphosphate + trdox <-> trdrd + Ribonucleoside diphosphate  (cytosol_0)
   Genes: ACZ81_RS10705

50. hydrogen peroxide reductase (thioredoxin) (rxn09296_c0), EC 1.11.1.-
   H2O2 + trdrd -> 2 H2O + trdox  (cytosol_0)
   Genes: ACZ81_RS10465

51. Biotin apo acetyl CoA carbondioxide ligase ADP forming ligase AMP forming (rxn06726_c0), EC 6.3.4.15
   ATP + BIOT + Apo-[acetyl-CoA carboxylase] -> PPi + AMP + H+ + Holo-[acetyl-CoA carboxylase]  (cytosol_0)
   Genes: ACZ81_RS16965

52. FACOAL160(ISO) (rxn05250_c0), EC 6.2.1.3
   ATP + CoA + fa6 -> PPi + AMP + fa6coa  (cytosol_0)
   Genes: ACZ81_RS12595

53. isohexadecanoyl-1-acylglycerol-3-phosphate O-acyltransferase (rxn10219_c0), EC 2.3.1.51
   fa6coa + 1-isohexadecanoyl-sn-glycerol 3-phosphate -> CoA + H+ + 1,2-diisohexadecanoyl-sn-glycerol 3-phosphate  (cytosol_0)
   Genes: ACZ81_RS15575

54. isohexadecanoyl-phosphatidate cytidylyltransferase (rxn10225_c0), EC 2.7.7.41
   CTP + 1,2-diisohexadecanoyl-sn-glycerol 3-phosphate -> PPi + H+ + CDP-1,2-diisohexadecanoylglycerol  (cytosol_0)
   Genes: ACZ81_RS04855

55. isohexadecanoyl-CDPdiacylglycerol-serine O-phosphatidyltransferase (rxn10231_c0), EC 2.7.8.8
   L-Serine + CDP-1,2-diisohexadecanoylglycerol -> CMP + 2 H+ + Diisohexadecanoylphosphatidylserine  (cytosol_0)
   Genes: ACZ81_RS12875

56. isohexadecanoyl-phosphatidylserine decarboxylase (rxn10237_c0), EC 4.1.1.65
   2 H+ + Diisohexadecanoylphosphatidylserine -> CO2 + Diisohexadecanoylphosphatidylethanolamine  (cytosol_0)
   Genes: ACZ81_RS02180

57. isohexadecanoyl-CDPdiacylglycerol:sn-glycerol-3-phosphate 3-phosphatidyltransferase (rxn10264_c0), EC 2.7.8.5
   Glycerol-3-phosphate + CDP-1,2-diisohexadecanoylglycerol <-> CMP + Diisohexadecanoylphosphatidylglycerophosphate  (cytosol_0)
   Genes: ACZ81_RS10490

58. isohexadecanoyl-Phosphatidylglycerophosphate phosphohydrolase (rxn10270_c0), EC 3.1.3.27
   H2O + Diisohexadecanoylphosphatidylglycerophosphate -> Phosphate + H+ + Diisohexadecanoylphosphatidylglycerol  (cytosol_0)
   Genes: ACZ81_RS13010

59. isohexadecanoyl-glycerol-3-phosphate O-acyltransferase (rxn10210_c0), EC 2.3.1.15
   Glycerol-3-phosphate + fa6coa -> CoA + 1-isohexadecanoyl-sn-glycerol 3-phosphate  (cytosol_0)
   Genes: ACZ81_RS19590 or ACZ81_RS03290

60. cob(I)alamin adenosyltransferase (rxn10091_c0), EC 2.5.1.17
   H2O + ATP + Cbl -> Phosphate + PPi + 2 H+ + Calomide  (cytosol_0)
   Genes: ACZ81_RS08145

61. fatty-acid--CoA ligase (Iso-C15:0) (rxn10406_c0), EC 6.2.1.3
   ATP + CoA + fa3 -> PPi + AMP + Iso-C15:0 CoA  (cytosol_0)
   Genes: ACZ81_RS12595

62. carbamate hydro-lyase (rxn05063_c0), EC 4.2.1.104
   H2O + Cyanate -> Carbamate  (cytosol_0)
   Genes: ACZ81_RS07385

63. 1 sn glycero 3 phospho 1D myo inositol glycerophosphohydrolase (rxn00889_c0), EC 3.1.4.44, 3.1.4.46
   H2O + sn-glycero-3-Phospho-1-inositol <-> H+ + Glycerol-3-phosphate + L-Inositol  (cytosol_0)
   Genes: ACZ81_RS05940

64. isopentadecanoyl-CDPdiacylglycerol:sn-glycerol-3-phosphate 3-phosphatidyltransferase (rxn10262_c0), EC 2.7.8.5
   Glycerol-3-phosphate + CDP-1,2-diisopentadecanoylglycerol <-> CMP + Diisopentadecanoylphosphatidylglycerophosphate  (cytosol_0)
   Genes: ACZ81_RS10490

65. isopentadecanoyl-Phosphatidylglycerophosphate phosphohydrolase (rxn10268_c0), EC 3.1.3.27
   H2O + Diisopentadecanoylphosphatidylglycerophosphate -> Phosphate + H+ + Diisopentadecanoylphosphatidylglycerol  (cytosol_0)
   Genes: ACZ81_RS13010

66. anteisopentadecanoyl-glycerol-3-phosphate O-acyltransferase (rxn10209_c0), EC 2.3.1.15
   Glycerol-3-phosphate + fa4coa -> CoA + 1-anteisopentadecanoyl-sn-glycerol 3-phosphate  (cytosol_0)
   Genes: ACZ81_RS03290 or ACZ81_RS19590

67. anteisopentadecanoyl-1-acylglycerol-3-phosphate O-acyltransferase (rxn10218_c0), EC 2.3.1.51
   fa4coa + 1-anteisopentadecanoyl-sn-glycerol 3-phosphate -> CoA + H+ + 1,2-dianteisopentadecanoyl-sn-glycerol 3-phosphate  (cytosol_0)
   Genes: ACZ81_RS15575

68. anteisopentadecanoyl-phosphatidate cytidylyltransferase (rxn10224_c0), EC 2.7.7.41
   CTP + 1,2-dianteisopentadecanoyl-sn-glycerol 3-phosphate -> PPi + H+ + CDP-1,2-dianteisopentadecanoylglycerol  (cytosol_0)
   Genes: ACZ81_RS04855

69. anteisopentadecanoyl-CDPdiacylglycerol-serine O-phosphatidyltransferase (rxn10230_c0), EC 2.7.8.8
   L-Serine + CDP-1,2-dianteisopentadecanoylglycerol -> CMP + 2 H+ + Dianteisopentadecanoylphosphatidylserine  (cytosol_0)
   Genes: ACZ81_RS12875

70. anteisopentadecanoyl-phosphatidylserine decarboxylase (rxn10236_c0), EC 4.1.1.65
   2 H+ + Dianteisopentadecanoylphosphatidylserine -> CO2 + Dianteisopentadecanoylphosphatidylethanolamine  (cytosol_0)
   Genes: ACZ81_RS02180

71. anteisopentadecanoyl-CDPdiacylglycerol:sn-glycerol-3-phosphate 3-phosphatidyltransferase (rxn10263_c0), EC 2.7.8.5
   Glycerol-3-phosphate + CDP-1,2-dianteisopentadecanoylglycerol <-> CMP + Dianteisopentadecanoylphosphatidylglycerophosphate  (cytosol_0)
   Genes: ACZ81_RS10490

72. anteisopentadecanoyl-Phosphatidylglycerophosphate phosphohydrolase (rxn10269_c0), EC 3.1.3.27
   H2O + Dianteisopentadecanoylphosphatidylglycerophosphate -> Phosphate + H+ + Dianteisopentadecanoylphosphatidylglycerol  (cytosol_0)
   Genes: ACZ81_RS13010

73. isoheptadecanoyl-glycerol-3-phosphate O-acyltransferase (rxn10205_c0), EC 2.3.1.15
   Glycerol-3-phosphate + fa11coa -> CoA + 1-isoheptadecanoyl-sn-glycerol 3-phosphate  (cytosol_0)
   Genes: ACZ81_RS19590 or ACZ81_RS03290

74. isoheptadecanoyl-1-acylglycerol-3-phosphate O-acyltransferase (rxn10214_c0), EC 2.3.1.51
   fa11coa + 1-isoheptadecanoyl-sn-glycerol 3-phosphate -> CoA + H+ + 1,2-diisoheptadecanoyl-sn-glycerol 3-phosphate  (cytosol_0)
   Genes: ACZ81_RS15575

75. isoheptadecanoyl-phosphatidate cytidylyltransferase (rxn10220_c0), EC 2.7.7.41
   CTP + 1,2-diisoheptadecanoyl-sn-glycerol 3-phosphate -> PPi + H+ + CDP-1,2-diisoheptadecanoylglycerol  (cytosol_0)
   Genes: ACZ81_RS04855

76. isoheptadecanoyl-CDPdiacylglycerol-serine O-phosphatidyltransferase (rxn10226_c0), EC 2.7.8.8
   L-Serine + CDP-1,2-diisoheptadecanoylglycerol -> CMP + 2 H+ + Diisoheptadecanoylphosphatidylserine  (cytosol_0)
   Genes: ACZ81_RS12875

77. isoheptadecanoyl-phosphatidylserine decarboxylase (rxn10232_c0), EC 4.1.1.65
   2 H+ + Diisoheptadecanoylphosphatidylserine -> CO2 + Diisoheptadecanoylphosphatidylethanolamine  (cytosol_0)
   Genes: ACZ81_RS02180

78. isoheptadecanoyl-CDPdiacylglycerol:sn-glycerol-3-phosphate 3-phosphatidyltransferase (rxn10259_c0), EC 2.7.8.5
   Glycerol-3-phosphate + CDP-1,2-diisoheptadecanoylglycerol <-> CMP + Diisoheptadecanoylphosphatidylglycerophosphate  (cytosol_0)
   Genes: ACZ81_RS10490

79. isoheptadecanoyl-Phosphatidylglycerophosphate phosphohydrolase (rxn10265_c0), EC 3.1.3.27
   H2O + Diisoheptadecanoylphosphatidylglycerophosphate -> Phosphate + H+ + Diisoheptadecanoylphosphatidylglycerol  (cytosol_0)
   Genes: ACZ81_RS13010

80. glycerol-3-phosphate acyltransferase (C18:0) (rxn08551_c0), EC 2.3.1.15
   H+ + Glycerol-3-phosphate + Octadecanoyl-ACP -> ACP + 1-octadecanoyl-sn-glycerol 3-phosphate  (cytosol_0)
   Genes: ACZ81_RS03290 or ACZ81_RS19590

81. Acyl carrier protein acetyltransferase (rxn05457_c0)
   ACP + Myristoyl-CoA -> CoA + Myristoyl-ACP  (cytosol_0)
   Genes: unknown gene

82. 1-tetradecanoyl-sn-glycerol 3-phosphate O-acyltransferase (n-C14:0) (rxn08084_c0), EC 2.3.1.51
   H+ + Myristoyl-ACP + 1-tetradecanoyl-sn-glycerol 3-phosphate -> ACP + 1,2-ditetradecanoyl-sn-glycerol 3-phosphate  (cytosol_0)
   Genes: ACZ81_RS15575

83. [Acyl-carrier-protein] acetyltransferase (rxn12933_c0)
   ACP + Lauroyl-CoA -> Dodecanoyl-ACP + CoA  (cytosol_0)
   Genes: unknown gene

84. 1-tetradecanoyl-sn-glycerol 3-phosphate O-acyltransferase (n-C12:0) (rxn08083_c0), EC 2.3.1.51
   H+ + Dodecanoyl-ACP + 1-dodecanoyl-sn-glycerol 3-phosphate -> ACP + 1,2-didodecanoyl-sn-glycerol 3-phosphate  (cytosol_0)
   Genes: ACZ81_RS15575

85. CDP-diacylglycerol synthetase (n-C12:0) (rxn08306_c0), EC 2.7.7.41
   CTP + 1,2-didodecanoyl-sn-glycerol 3-phosphate -> PPi + H+ + CDP-1,2-didodecanoylglycerol  (cytosol_0)
   Genes: ACZ81_RS04855

86. Phosphatidylserine syntase (n-C12:0) (rxn09205_c0), EC 2.7.8.8
   L-Serine + CDP-1,2-didodecanoylglycerol -> CMP + 2 H+ + phosphatidylserine didodecanoyl  (cytosol_0)
   Genes: ACZ81_RS12875

87. Phosphatidylserine decarboxylase (n-C12:0) (rxn09197_c0), EC 4.1.1.65
   2 H+ + phosphatidylserine didodecanoyl -> CO2 + phosphatidylethanolamine didodecanoyl  (cytosol_0)
   Genes: ACZ81_RS02180

88. Phosphatidylglycerol synthase (n-C12:0) (rxn09108_c0), EC 2.7.8.5
   Glycerol-3-phosphate + CDP-1,2-didodecanoylglycerol <-> CMP + Phosphatidylglycerophosphate didodecanoyl  (cytosol_0)
   Genes: ACZ81_RS10490

89. phosphatidylglycerol phosphate phosphatase (n-C14:0) (rxn09101_c0), EC 3.1.3.27
   H2O + Phosphatidylglycerophosphate didodecanoyl -> Phosphate + H+ + Phosphatidylglycerol didodecanoyl  (cytosol_0)
   Genes: ACZ81_RS13010

90. glycerol-3-phosphate acyltransferase (C12:0) (rxn08546_c0), EC 2.3.1.15
   Glycerol-3-phosphate + Dodecanoyl-ACP -> ACP + 1-dodecanoyl-sn-glycerol 3-phosphate  (cytosol_0)
   Genes: ACZ81_RS19590 or ACZ81_RS03290

91. CDP-diacylglycerol synthetase (n-C14:0) (rxn08307_c0), EC 2.7.7.41
   CTP + 1,2-ditetradecanoyl-sn-glycerol 3-phosphate -> PPi + H+ + CDP-1,2-ditetradecanoylglycerol  (cytosol_0)
   Genes: ACZ81_RS04855

92. Phosphatidylserine syntase (n-C14:0) (rxn09206_c0), EC 2.7.8.8
   L-Serine + CDP-1,2-ditetradecanoylglycerol -> CMP + 2 H+ + phosphatidylserine ditetradecanoyl  (cytosol_0)
   Genes: ACZ81_RS12875

93. Phosphatidylserine decarboxylase (n-C14:0) (rxn09198_c0), EC 4.1.1.65
   2 H+ + phosphatidylserine ditetradecanoyl -> CO2 + phosphatidylethanolamine ditetradecanoyl  (cytosol_0)
   Genes: ACZ81_RS02180

94. Phosphatidylglycerol synthase (n-C14:0) (rxn09109_c0), EC 2.7.8.5
   Glycerol-3-phosphate + CDP-1,2-ditetradecanoylglycerol <-> CMP + Phosphatidylglycerophosphate ditetradecanoyl  (cytosol_0)
   Genes: ACZ81_RS10490

95. phosphatidylglycerol phosphate phosphatase (n-C14:0) (rxn09102_c0), EC 3.1.3.27
   H2O + Phosphatidylglycerophosphate ditetradecanoyl -> Phosphate + H+ + Phosphatidylglycerol ditetradecanoyl  (cytosol_0)
   Genes: ACZ81_RS13010

96. glycerol-3-phosphate acyltransferase (C14:0) (rxn08547_c0), EC 2.3.1.15
   Glycerol-3-phosphate + Myristoyl-ACP -> ACP + 1-tetradecanoyl-sn-glycerol 3-phosphate  (cytosol_0)
   Genes: ACZ81_RS03290 or ACZ81_RS19590

97. myristoyl-1-acylglycerol-3-phosphate O-acyltransferase (rxn10212_c0), EC 2.3.1.51
   H+ + Myristoyl-CoA + 1-tetradecanoyl-sn-glycerol 3-phosphate -> CoA + 1,2-ditetradecanoyl-sn-glycerol 3-phosphate  (cytosol_0)
   Genes: ACZ81_RS15575

98. stearoyl-1-acylglycerol-3-phosphate O-acyltransferase (rxn10213_c0), EC 2.3.1.51
   H+ + strcoa + 1-octadecanoyl-sn-glycerol 3-phosphate -> CoA + 1,2-dioctadecanoyl-sn-glycerol 3-phosphate  (cytosol_0)
   Genes: ACZ81_RS15575

99. CDP-diacylglycerol synthetase (n-C18:0) (rxn08311_c0), EC 2.7.7.41
   CTP + 1,2-dioctadecanoyl-sn-glycerol 3-phosphate -> PPi + H+ + CDP-1,2-dioctadecanoylglycerol  (cytosol_0)
   Genes: ACZ81_RS04855

100. Phosphatidylserine syntase (n-C18:0) (rxn09210_c0), EC 2.7.8.8
   L-Serine + CDP-1,2-dioctadecanoylglycerol -> CMP + 2 H+ + phosphatidylserine dioctadecanoyl  (cytosol_0)
   Genes: ACZ81_RS12875

101. Phosphatidylserine decarboxylase (n-C18:0) (rxn09202_c0), EC 4.1.1.65
   2 H+ + phosphatidylserine dioctadecanoyl -> CO2 + phosphatidylethanolamine dioctadecanoyl  (cytosol_0)
   Genes: ACZ81_RS02180

102. Phosphatidylglycerol synthase (n-C18:0) (rxn09113_c0), EC 2.7.8.5
   Glycerol-3-phosphate + CDP-1,2-dioctadecanoylglycerol <-> CMP + Phosphatidylglycerophosphate dioctadecanoyl  (cytosol_0)
   Genes: ACZ81_RS10490

103. phosphatidylglycerol phosphate phosphatase (n-C18:0) (rxn09106_c0), EC 3.1.3.27
   H2O + Phosphatidylglycerophosphate dioctadecanoyl -> Phosphate + H+ + Phosphatidylglycerol dioctadecanoyl  (cytosol_0)
   Genes: ACZ81_RS13010

104. stearoyl-cardiolipin synthase (rxn10336_c0)
   2 Phosphatidylglycerol dioctadecanoyl -> Stearoylcardiolipin (B. subtilis) + Glycerol  (cytosol_0)
   Genes: unknown gene

105. Galactosylglycerol galactohydrolase (rxn02581_c0), EC 3.2.1.-
   H2O + Galactosylglycerol <-> Glycerol + Galactose  (cytosol_0)
   Genes: ACZ81_RS05035

106. alpha galactosidase putative melibiase putative alpha D galactoside galactohydrolase putative (rxn06701_c0), EC 3.2.1.22
   H2O + DGDG <-> Galactose + MGDG  (cytosol_0)
   Genes: ACZ81_RS01000

107. alpha galactosidase putative melibiase putative alpha D galactoside galactohydrolase putative (rxn02822_c0), EC 3.2.1.22
   H2O + Digalactosylceramide <-> Galactose + Cerebroside  (cytosol_0)
   Genes: ACZ81_RS01000

108. 1-octadecanoyl-sn-glycerol 3-phosphate O-acyltransferase (n-C18:0) (rxn08088_c0), EC 2.3.1.51
   2 H+ + Octadecanoyl-ACP + 1-octadecanoyl-sn-glycerol 3-phosphate -> ACP + 1,2-dioctadecanoyl-sn-glycerol 3-phosphate  (cytosol_0)
   Genes: ACZ81_RS15575

109. Phosphatidylglycerol synthase (n-C16:0) (rxn09111_c0), EC 2.7.8.5
   Glycerol-3-phosphate + CDP-1,2-dihexadecanoylglycerol <-> CMP + Phosphatidylglycerophosphate dihexadecanoyl  (cytosol_0)
   Genes: ACZ81_RS10490

110. phosphatidylglycerol phosphate phosphatase (n-C16:0) (rxn09104_c0), EC 3.1.3.27
   H2O + Phosphatidylglycerophosphate dihexadecanoyl -> Phosphate + H+ + Phosphatidylglycerol dihexadecanoyl  (cytosol_0)
   Genes: ACZ81_RS13010

111. Phosphatidylglycerol synthase (n-C18:1) (rxn09114_c0), EC 2.7.8.5
   Glycerol-3-phosphate + CDP-1,2-dioctadec-11-enoylglycerol <-> CMP + Phosphatidylglycerophosphate dioctadec-11-enoyl  (cytosol_0)
   Genes: ACZ81_RS10490

112. phosphatidylglycerol phosphate phosphatase (n-C18:1) (rxn09107_c0), EC 3.1.3.27
   H2O + Phosphatidylglycerophosphate dioctadec-11-enoyl -> Phosphate + H+ + Phosphatidylglycerol dioctadec-11-enoyl  (cytosol_0)
   Genes: ACZ81_RS13010

113. isopentadecanoyl-glycerol-3-phosphate O-acyltransferase (rxn10208_c0), EC 2.3.1.15
   Glycerol-3-phosphate + fa3coa -> CoA + 1-isopentadecanoyl-sn-glycerol 3-phosphate  (cytosol_0)
   Genes: ACZ81_RS03290 or ACZ81_RS19590

114. isopentadecanoyl-1-acylglycerol-3-phosphate O-acyltransferase (rxn10217_c0), EC 2.3.1.51
   fa3coa + 1-isopentadecanoyl-sn-glycerol 3-phosphate -> CoA + H+ + 1,2-diisopentadecanoyl-sn-glycerol 3-phosphate  (cytosol_0)
   Genes: ACZ81_RS15575

115. isopentadecanoyl-phosphatidate cytidylyltransferase (rxn10223_c0), EC 2.7.7.41
   CTP + 1,2-diisopentadecanoyl-sn-glycerol 3-phosphate -> PPi + H+ + CDP-1,2-diisopentadecanoylglycerol  (cytosol_0)
   Genes: ACZ81_RS04855

116. isopentadecanoyl-CDPdiacylglycerol-serine O-phosphatidyltransferase (rxn10229_c0), EC 2.7.8.8
   L-Serine + CDP-1,2-diisopentadecanoylglycerol -> CMP + 2 H+ + Diisopentadecanoylphosphatidylserine  (cytosol_0)
   Genes: ACZ81_RS12875

117. isopentadecanoyl-phosphatidylserine decarboxylase (rxn10235_c0), EC 4.1.1.65
   2 H+ + Diisopentadecanoylphosphatidylserine -> CO2 + Diisopentadecanoylphosphatidylethanolamine  (cytosol_0)
   Genes: ACZ81_RS02180

118. sn-glycerol 3-phosphate:ubiquinone oxidoreductase (rxn14017_c0), EC 1.1.5.3
   Glycerol-3-phosphate + Q <-> Glycerone-phosphate + QH2  (cytosol_0)
   Genes: ACZ81_RS01025

119. sn-glycerol 3-phosphate:quinone oxidoreductase (rxn14229_c0), EC 1.1.5.3
   Glycerol-3-phosphate + Chinone <-> Glycerone-phosphate + Quinol  (cytosol_0)
   Genes: ACZ81_RS01025

120. Glycerone phosphate phosphohydrolase (alkaline optimum) (rxn00743_c0), EC 3.1.3.1, 3.1.3.2
   H2O + Glycerone-phosphate -> Phosphate + Glycerone  (cytosol_0)
   Genes: ACZ81_RS13675

121. NADH:quinone oxidoreductase (rxn07251_c0), EC 1.6.5.2
   NADH + H+ + Chinone <-> NAD + Quinol  (cytosol_0)
   Genes: ACZ81_RS10795

122. Glycerophosphodiester glycerophosphohydrolase (rxn00622_c0), EC 3.1.4.46
   H2O + Glycerophosphodiester <-> Alcohol + H+ + Glycerol-3-phosphate  (cytosol_0)
   Genes: ACZ81_RS05940

123. isotetradecanoyl-glycerol-3-phosphate O-acyltransferase (rxn10207_c0), EC 2.3.1.15
   Glycerol-3-phosphate + fa1coa -> CoA + 1-isotetradecanoyl-sn-glycerol 3-phosphate  (cytosol_0)
   Genes: ACZ81_RS19590 or ACZ81_RS03290

124. isotetradecanoyl-1-acylglycerol-3-phosphate O-acyltransferase (rxn10216_c0), EC 2.3.1.51
   fa1coa + 1-isotetradecanoyl-sn-glycerol 3-phosphate -> CoA + H+ + 1,2-diisotetradecanoyl-sn-glycerol 3-phosphate  (cytosol_0)
   Genes: ACZ81_RS15575

125. isotetradecanoyl-phosphatidate cytidylyltransferase (rxn10222_c0), EC 2.7.7.41
   CTP + 1,2-diisotetradecanoyl-sn-glycerol 3-phosphate -> PPi + H+ + CDP-1,2-diisotetradecanoylglycerol  (cytosol_0)
   Genes: ACZ81_RS04855

126. isotetradecanoyl-CDPdiacylglycerol-serine O-phosphatidyltransferase (rxn10228_c0), EC 2.7.8.8
   L-Serine + CDP-1,2-diisotetradecanoylglycerol -> CMP + 2 H+ + Diisotetradecanoylphosphatidylserine  (cytosol_0)
   Genes: ACZ81_RS12875

127. isotetradecanoyl-phosphatidylserine decarboxylase (rxn10234_c0), EC 4.1.1.65
   2 H+ + Diisotetradecanoylphosphatidylserine -> CO2 + Diisotetradecanoylphosphatidylethanolamine  (cytosol_0)
   Genes: ACZ81_RS02180

128. isotetradecanoyl-CDPdiacylglycerol:sn-glycerol-3-phosphate 3-phosphatidyltransferase (rxn10261_c0), EC 2.7.8.5
   Glycerol-3-phosphate + CDP-1,2-diisotetradecanoylglycerol <-> CMP + Diisotetradecanoylphosphatidylglycerophosphate  (cytosol_0)
   Genes: ACZ81_RS10490

129. isotetradecanoyl-Phosphatidylglycerophosphate phosphohydrolase (rxn10267_c0), EC 3.1.3.27
   H2O + Diisotetradecanoylphosphatidylglycerophosphate -> Phosphate + H+ + Diisotetradecanoylphosphatidylglycerol  (cytosol_0)
   Genes: ACZ81_RS13010

130. myristoyl-glycerol-3-phosphate O-acyltransferase (rxn10203_c0), EC 2.3.1.15
   Glycerol-3-phosphate + Myristoyl-CoA -> CoA + 1-tetradecanoyl-sn-glycerol 3-phosphate  (cytosol_0)
   Genes: ACZ81_RS19590 or ACZ81_RS03290

131. glycerol-3-phosphate acyltransferase (C18:1) (rxn08552_c0), EC 2.3.1.15
   2 H+ + Glycerol-3-phosphate + Octadecenoyl-ACP -> ACP + 1-octadec-11-enoyl-sn-glycerol 3-phosphate  (cytosol_0)
   Genes: ACZ81_RS03290 or ACZ81_RS19590

132. 1-octadec-7-enoyl-sn-glycerol 3-phosphate O-acyltransferase (n-C18:1) (rxn08089_c0), EC 2.3.1.51
   H+ + Octadecenoyl-ACP + 1-octadec-11-enoyl-sn-glycerol 3-phosphate -> ACP + 1,2-dioctadec-11-enoyl-sn-glycerol 3-phosphate  (cytosol_0)
   Genes: ACZ81_RS15575

133. CDP-diacylglycerol synthetase (n-C18:1) (rxn08312_c0), EC 2.7.7.41
   CTP + 1,2-dioctadec-11-enoyl-sn-glycerol 3-phosphate -> PPi + H+ + CDP-1,2-dioctadec-11-enoylglycerol  (cytosol_0)
   Genes: ACZ81_RS04855

134. Phosphatidylserine syntase (n-C18:1) (rxn09211_c0), EC 2.7.8.8
   L-Serine + CDP-1,2-dioctadec-11-enoylglycerol -> CMP + 2 H+ + phosphatidylserine dioctadec-11-enoyl  (cytosol_0)
   Genes: ACZ81_RS12875

135. Phosphatidylserine decarboxylase (n-C18:1) (rxn09203_c0), EC 4.1.1.65
   2 H+ + phosphatidylserine dioctadec-11-enoyl -> CO2 + phosphatidylethanolamine dioctadec-11-enoyl  (cytosol_0)
   Genes: ACZ81_RS02180

136. Phosphatidylglycerol synthase (n-C14:1) (rxn09110_c0), EC 2.7.8.5
   Glycerol-3-phosphate + CDP-1,2-ditetradec-7-enoylglycerol <-> CMP + Phosphatidylglycerophosphate ditetradec-7-enoyl  (cytosol_0)
   Genes: ACZ81_RS10490

137. phosphatidylglycerol phosphate phosphatase (n-C14:1) (rxn09103_c0), EC 3.1.3.27
   H2O + Phosphatidylglycerophosphate ditetradec-7-enoyl -> Phosphate + H+ + Phosphatidylglycerol ditetradec-7-enoyl  (cytosol_0)
   Genes: ACZ81_RS13010

138. Glycerophosphodiester phosphodiesterase (Glycerophosphoserine) (rxn08668_c0), EC 3.1.4.46
   H2O + Glycerophosphoserine <-> L-Serine + H+ + Glycerol-3-phosphate  (cytosol_0)
   Genes: ACZ81_RS05940

139. Phosphatidylserine syntase (n-C16:1) (rxn09209_c0), EC 2.7.8.8
   L-Serine + CDP-1,2-dihexadec-9-enoylglycerol -> CMP + 2 H+ + phosphatidylserine dihexadec-9-enoyl  (cytosol_0)
   Genes: ACZ81_RS12875

140. Phosphatidylserine decarboxylase (n-C16:1) (rxn09201_c0), EC 4.1.1.65
   2 H+ + phosphatidylserine dihexadec-9-enoyl -> CO2 + phosphatidylethanolamine dihexadec-9enoyl  (cytosol_0)
   Genes: ACZ81_RS02180

141. anteisoheptadecanoyl-CDPdiacylglycerol-serine O-phosphatidyltransferase (rxn10227_c0), EC 2.7.8.8
   L-Serine + CDP-1,2-dianteisoheptadecanoylglycerol -> CMP + 2 H+ + Dianteisoheptadecanoylphosphatidylserine  (cytosol_0)
   Genes: ACZ81_RS12875

142. anteisoheptadecanoyl-phosphatidylserine decarboxylase (rxn10233_c0), EC 4.1.1.65
   2 H+ + Dianteisoheptadecanoylphosphatidylserine -> CO2 + Dianteisoheptadecanoylphosphatidylethanolamine  (cytosol_0)
   Genes: ACZ81_RS02180

143. Phosphatidylserine syntase (n-C14:1) (rxn09207_c0), EC 2.7.8.8
   L-Serine + CDP-1,2-ditetradec-7-enoylglycerol -> CMP + 2 H+ + phosphatidylserine ditetradec-7-enoyl  (cytosol_0)
   Genes: ACZ81_RS12875

144. Phosphatidylserine decarboxylase (n-C14:1) (rxn09199_c0), EC 4.1.1.65
   2 H+ + phosphatidylserine ditetradec-7-enoyl -> CO2 + phosphatidylethanolamine ditetradec-7-enoyl  (cytosol_0)
   Genes: ACZ81_RS02180

145. Phosphatidylserine syntase (n-C16:0) (rxn09208_c0), EC 2.7.8.8
   L-Serine + CDP-1,2-dihexadecanoylglycerol -> CMP + 2 H+ + phosphatidylserine dihexadecanoyl  (cytosol_0)
   Genes: ACZ81_RS12875

146. Phosphatidylserine decarboxylase (n-C16:0) (rxn09200_c0), EC 4.1.1.65
   2 H+ + phosphatidylserine dihexadecanoyl -> CO2 + phosphatidylethanolamine dihexadecanoyl  (cytosol_0)
   Genes: ACZ81_RS02180

147. glycerol-3-phosphate acyltransferase (C14:1) (rxn08548_c0), EC 2.3.1.15
   2 H+ + Glycerol-3-phosphate + Tetradecenoyl-ACP -> ACP + 1-tetradec-7-enoyl-sn-glycerol 3-phosphate  (cytosol_0)
   Genes: ACZ81_RS19590 or ACZ81_RS03290

148. 1-tetradec-7-enoyl-sn-glycerol 3-phosphate O-acyltransferase (n-C14:1) (rxn08085_c0), EC 2.3.1.51
   H+ + Tetradecenoyl-ACP + 1-tetradec-7-enoyl-sn-glycerol 3-phosphate -> ACP + 1,2-ditetradec-7-enoyl-sn-glycerol 3-phosphate  (cytosol_0)
   Genes: ACZ81_RS15575

149. CDP-diacylglycerol synthetase (n-C14:1) (rxn08308_c0), EC 2.7.7.41
   CTP + 1,2-ditetradec-7-enoyl-sn-glycerol 3-phosphate -> PPi + H+ + CDP-1,2-ditetradec-7-enoylglycerol  (cytosol_0)
   Genes: ACZ81_RS04855

150. anteisoheptadecanoyl-glycerol-3-phosphate O-acyltransferase (rxn10206_c0), EC 2.3.1.15
   Glycerol-3-phosphate + fa12coa -> CoA + 1-anteisoheptadecanoyl-sn-glycerol 3-phosphate  (cytosol_0)
   Genes: ACZ81_RS19590 or ACZ81_RS03290

151. anteisoheptadecanoyl-1-acylglycerol-3-phosphate O-acyltransferase (rxn10215_c0), EC 2.3.1.51
   fa12coa + 1-anteisoheptadecanoyl-sn-glycerol 3-phosphate -> CoA + H+ + 1,2-dianteisoheptadecanoyl-sn-glycerol 3-phosphate  (cytosol_0)
   Genes: ACZ81_RS15575

152. anteisoheptadecanoyl-phosphatidate cytidylyltransferase (rxn10221_c0), EC 2.7.7.41
   CTP + 1,2-dianteisoheptadecanoyl-sn-glycerol 3-phosphate -> PPi + H+ + CDP-1,2-dianteisoheptadecanoylglycerol  (cytosol_0)
   Genes: ACZ81_RS04855

153. anteisoheptadecanoyl-CDPdiacylglycerol:sn-glycerol-3-phosphate 3-phosphatidyltransferase (rxn10260_c0), EC 2.7.8.5
   Glycerol-3-phosphate + CDP-1,2-dianteisoheptadecanoylglycerol <-> CMP + Dianteisoheptadecanoylphosphatidylglycerophosphate  (cytosol_0)
   Genes: ACZ81_RS10490

154. anteisoheptadecanoyl-Phosphatidylglycerophosphate phosphohydrolase (rxn10266_c0), EC 3.1.3.27
   H2O + Dianteisoheptadecanoylphosphatidylglycerophosphate -> Phosphate + H+ + Dianteisoheptadecanoylphosphatidylglycerol  (cytosol_0)
   Genes: ACZ81_RS13010

155. glycerol 3 phosphate acyl coa acyltransferase 16 0 (rxn10202_c0), EC 2.3.1.15
   H+ + Glycerol-3-phosphate + Palmitoyl-CoA -> CoA + 1-hexadecanoyl-sn-glycerol 3-phosphate  (cytosol_0)
   Genes: ACZ81_RS19590 or ACZ81_RS03290

156. 1-hexadecanoyl-sn-glycerol 3-phosphate O-acyltransferase (n-C16:0) (rxn08086_c0), EC 2.3.1.51
   H+ + Palmitoyl-ACP + 1-hexadecanoyl-sn-glycerol 3-phosphate -> ACP + 1,2-dihexadecanoyl-sn-glycerol 3-phosphate  (cytosol_0)
   Genes: ACZ81_RS15575

157. CDP-diacylglycerol synthetase (n-C16:0) (rxn08309_c0), EC 2.7.7.41
   CTP + 1,2-dihexadecanoyl-sn-glycerol 3-phosphate -> PPi + H+ + CDP-1,2-dihexadecanoylglycerol  (cytosol_0)
   Genes: ACZ81_RS04855

158. palmitoyl-1-acylglycerol-3-phosphate O-acyltransferase (rxn10211_c0), EC 2.3.1.51
   Palmitoyl-CoA + 1-hexadecanoyl-sn-glycerol 3-phosphate -> CoA + 1,2-dihexadecanoyl-sn-glycerol 3-phosphate  (cytosol_0)
   Genes: ACZ81_RS15575

159. glycerol-3-phosphate acyltransferase (C16:1) (rxn08550_c0), EC 2.3.1.15
   2 H+ + Glycerol-3-phosphate + Hexadecenoyl-ACP -> ACP + 1-hexadec-9-enoyl-sn-glycerol 3-phosphate  (cytosol_0)
   Genes: ACZ81_RS19590 or ACZ81_RS03290

160. 1-hexadec-7-enoyl-sn-glycerol 3-phosphate O-acyltransferase (n-C16:1) (rxn08087_c0), EC 2.3.1.51
   H+ + Hexadecenoyl-ACP + 1-hexadec-9-enoyl-sn-glycerol 3-phosphate -> ACP + 1,2-dihexadec-9-enoyl-sn-glycerol 3-phosphate  (cytosol_0)
   Genes: ACZ81_RS15575

161. CDP-diacylglycerol synthetase (n-C16:1) (rxn08310_c0), EC 2.7.7.41
   CTP + 1,2-dihexadec-9-enoyl-sn-glycerol 3-phosphate -> PPi + H+ + CDP-1,2-dihexadec-9-enoylglycerol  (cytosol_0)
   Genes: ACZ81_RS04855

162. Phosphatidylglycerol synthase (n-C16:1) (rxn09112_c0), EC 2.7.8.5
   Glycerol-3-phosphate + CDP-1,2-dihexadec-9-enoylglycerol <-> CMP + Phosphatidylglycerophosphate dihexadec-9-enoyl  (cytosol_0)
   Genes: ACZ81_RS10490

163. phosphatidylglycerol phosphate phosphatase (n-C16:1) (rxn09105_c0), EC 3.1.3.27
   H2O + Phosphatidylglycerophosphate dihexadec-9-enoyl -> Phosphate + H+ + Phosphatidylglycerol dihexadec-9-enoyl  (cytosol_0)
   Genes: ACZ81_RS13010

164. glycerol-3-phosphate acyltransferase (C16:0) (rxn08549_c0), EC 2.3.1.15
   2 H+ + Glycerol-3-phosphate + Palmitoyl-ACP -> ACP + 1-hexadecanoyl-sn-glycerol 3-phosphate  (cytosol_0)
   Genes: ACZ81_RS03290 or ACZ81_RS19590

165. 3-oxoacyl-[acyl-carrier-protein] synthase (n-C18:1) (rxn08002_c0), EC 2.3.1.41
   Malonyl-acyl-carrierprotein- + Hexadecenoyl-ACP -> CO2 + ACP + 3-oxo-cis-vacc-11-enoyl-[acyl-carrier protein]  (cytosol_0)
   Genes: ACZ81_RS12335

166. 3-oxoacyl-[acyl-carrier-protein] reductase (n-C18:1) (rxn07993_c0), EC 1.1.1.100
   NADPH + H+ + 3-oxo-cis-vacc-11-enoyl-[acyl-carrier protein] <-> NADP + (R)-3-hydroxy-cis-vacc-11-enoyl-[acyl-carrier protein]  (cytosol_0)
   Genes: ACZ81_RS08565

167. fatty-acid--CoA ligase (Iso-C17:0) (rxn10409_c0), EC 6.2.1.3
   ATP + CoA + fa11 -> PPi + AMP + Iso-C17:0 CoA  (cytosol_0)
   Genes: ACZ81_RS12595

168. 5 L glutamyl peptide Se Methylselenocysteine 5 glutamyltransferase (rxn06817_c0), EC 2.3.2.2
   H+ + Se-Methylselenocysteine + (5-L-Glutamyl)-peptide <-> 5-L-Glutamyl-Se-methylselenocysteine + Peptide  (cytosol_0)
   Genes: ACZ81_RS11015 or ACZ81_RS02395 or ACZ81_RS01825